A KEGG organism pathway
Organism: Wolbachia endosymbiont of Ceratosolen solmsi (Prokaryotes > Bacteria > Alphaproteobacteria > Wolbachia)
Genes are placed on KEGG's reference pathway by orthology. The organism may not use every step.
Only part of this genome's gene assignments is listed here.

Reactions
* L-Glutamine => Ammonia + L-Glutamate. L-Glutamine + H2O <=> L-Glutamate + Ammonia (R00256, EC 6.3.5.5). Catalysed by carbamoyl-phosphate synthase large subunit: carB (HUB95_05170); carbamoyl-phosphate synthase small subunit: carA (HUB95_02255).
* L-Glutamine => Carbamoyl phosphate. 2 ATP + L-Glutamine + HCO3- + H2O <=> 2 ADP + Orthophosphate + L-Glutamate + Carbamoyl phosphate (R00575, EC 6.3.5.5). Catalysed by carbamoyl-phosphate synthase large subunit: carB; carbamoyl-phosphate synthase small subunit: carA.
* L-Glutamine => D-Glucosamine 6-phosphate. L-Glutamine + D-Fructose 6-phosphate <=> L-Glutamate + D-Glucosamine 6-phosphate (R00768, EC 2.6.1.16). Catalysed by glutamine---fructose-6-phosphate transaminase (isomerizing): glmS (HUB95_03120).
* (S)-1-Pyrroline-5-carboxylate <=> L-Glutamate. (S)-1-Pyrroline-5-carboxylate + NAD+ + 2 H2O <=> L-Glutamate + NADH + H+ (R00707, EC 1.2.1.88). Catalysed by RHH-type transcriptional regulator, proline utilization regulon repressor / proline dehydrogenase / delta 1-pyrroline-5-carboxylate dehydrogenase: putA (HUB95_05655).
* (S)-1-Pyrroline-5-carboxylate <=> L-Glutamate. (S)-1-Pyrroline-5-carboxylate + NADP+ + 2 H2O <=> L-Glutamate + NADPH + H+ (R00708, EC 1.2.1.88). Catalysed by RHH-type transcriptional regulator, proline utilization regulon repressor / proline dehydrogenase / delta 1-pyrroline-5-carboxylate dehydrogenase: putA.
* L-Aspartate => N6-(1,2-Dicarboxyethyl)-AMP. GTP + IMP + L-Aspartate <=> GDP + Orthophosphate + N6-(1,2-Dicarboxyethyl)-AMP (R01135, EC 6.3.4.4). Catalysed by adenylosuccinate synthase: HUB95_04180.

This pathway is Alanine, aspartate and glutamate metabolism - Wolbachia endosymbiont of Ceratosolen solmsi.
KEGG pathway weno00250
Class: Metabolism > Amino acid metabolism
